A KEGG organism pathway
Organism: Staphylococcus aureus M1 (MRSA) (Prokaryotes > Bacteria > Bacilli > Staphylococcus)
Derived from the reference map by orthology, which does not show that the pathway is active here.

Reactions
* 1-Hydroxymethylnaphthalene => 1-Naphthaldehyde. 1-Hydroxymethylnaphthalene + NAD+ <=> 1-Naphthaldehyde + NADH + H+ (R06917, EC 1.1.1.1). Catalysed by acetaldehyde dehydrogenase / alcohol dehydrogenase: Alcohol dehydrogenase (BN843_1530); alcohol dehydrogenase, propanol-preferring: BN843_6090.
* (2-Naphthyl)methanol => 2-Naphthaldehyde. (2-Naphthyl)methanol + NAD+ <=> 2-Naphthaldehyde + NADH + H+ (R06927, EC 1.1.1.1). Catalysed by acetaldehyde dehydrogenase / alcohol dehydrogenase: Alcohol dehydrogenase; alcohol dehydrogenase, propanol-preferring: BN843_6090.

Name of this pathway: Naphthalene degradation - Staphylococcus aureus M1 (MRSA)
KEGG pathway saum00626
Class: Metabolism > Xenobiotics biodegradation and metabolism
